Purine metabolism in Chlamydia trachomatis serovar G (strain G/11074)
Subsystem of Path2Models BMID000000142501, a genome-scale metabolic model of Chlamydia trachomatis serovar G (strain G/11074). It holds 48 reactions and 38 genes.
The model assigns no subsystems; reactions are grouped by the KEGG pathway of their KEGG reaction, so a group may be only a fragment of its pathway. Arrows are two-way because the pipeline did not curate directions.

- pyruvate + ATP ⇌ H(+) + ADP + phosphoenolpyruvate in the intracellular. ATP:pyruvate 2-O-phosphotransferase (EC 2.7.1.40), encoded by G11074_01705 or G11074_02635 or MetaCyc_GJU4_351_MONOMER. KEGG R00200.
- H(+) + pyruvate + GTP ⇌ H(+) + GDP(2-) + phosphoenolpyruvate in the intracellular. GTP:pyruvate 2-O-phosphotransferase (EC 2.7.1.40), encoded by G11074_01705 or G11074_02635. KEGG R00430.
- thioredoxin + GDP(2-) ⇌ thioredoxin disulfide + H2O + dGDP in the intracellular. 2'-Deoxyguanosine 5'-diphosphate:oxidized-thioredoxin 2'-oxidoreductase (EC 1.17.4.1), encoded by G11074_04390 or G11074_04395 or MetaCyc_GJU4_880_MONOMER or MetaCyc_GJU4_881_MONOMER. KEGG R02019.
- dGDP + ADP ⇌ ATP + dGMP(2-) in the intracellular. ATP:dGMP phosphotransferase (EC 2.7.4.12, 2.7.4.8), encoded by G11074_00160. KEGG R02090.
- H2O + dGMP(2-) ⇌ 2'-deoxyguanosine + phosphate in the intracellular. 2'-Deoxyguanosine 5'-monophosphate phosphohydrolase (EC 3.1.3.2, 3.1.3.31, 3.1.3.5, 3.1.3.6, 3.6.1.11), encoded by G11074_01120. KEGG R01968.
- H(+) + dGMP(2-) + ADP ⇌ ATP + 2'-deoxyguanosine in the intracellular. ATP:deoxyguanosine 5'-phosphotransferase (EC 2.7.1.113, 2.7.1.74), encoded by G11074_01120. KEGG R01967.
- H2O + dGTP(3-) ⇌ H(+) + diphosphate(3-) + dGMP(2-) in the intracellular. 2'-Deoxyguanosine 5'-triphosphate diphosphohydrolase (EC 3.5.4.25, 3.6.1.-, 3.6.1.19, 3.6.1.23, 3.6.1.55, 3.6.1.56), encoded by G11074_03180. KEGG R01855.
- ATP + A 3'-phosphopolynucleotide ⇌ diphosphate(3-) + A 3'-phosphopolynucleotide in the intracellular. ATP:polynucleotide adenylyltransferase (EC 2.7.7.19, 2.7.7.48, 2.7.7.6), encoded by G11074_01605 or G11074_01610 or G11074_02670. KEGG R00435.
- A 3'-phosphopolynucleotide + phosphate ⇌ A 3'-phosphopolynucleotide + ADP in the intracellular. polyribonucleotide:phosphate adenylyltransferase (EC 2.7.7.8), encoded by G11074_04475. KEGG R00437.
- A 3'-phosphopolynucleotide + phosphate ⇌ GDP(2-) + A 3'-phosphopolynucleotide in the intracellular. polyribonucleotide:phosphate guanylyltransferase (EC 2.7.7.8), encoded by G11074_04475. KEGG R00439.
- A 3'-phosphopolynucleotide + GTP ⇌ diphosphate(3-) + A 3'-phosphopolynucleotide in the intracellular. GTP:RNA guanylyltransferase (DNA-directed) (EC 2.7.7.48, 2.7.7.6), encoded by G11074_01605 or G11074_01610 or G11074_02670. KEGG R00441.
- diphosphate(3-) + DNA ⇌ dATP + DNA in the intracellular. Deoxyadenosine 5'-triphosphate:DNA deoxynucleotidyltransferase (DNA-directed) (EC 2.7.7.7), encoded by G11074_00250 or G11074_00395 or G11074_00965 or G11074_01340 or G11074_01715 or G11074_02590 or G11074_02815 or G11074_02860. KEGG R00375.
- ATP + dADP ⇌ dATP + ADP in the intracellular. ATP:dADP phosphotransferase (EC 2.7.4.6), encoded by G11074_02635 or G11074_01705 or MetaCyc_GJU4_531_MONOMER. KEGG R01137.
- pyruvate + dATP ⇌ H(+) + dADP + phosphoenolpyruvate in the intracellular. dATP:pyruvate 2-O-phosphotransferase (EC 2.7.1.40), encoded by G11074_01705 or G11074_02635. KEGG R01138.
- thioredoxin + ADP ⇌ thioredoxin disulfide + H2O + dADP in the intracellular. 2'-Deoxyadenosine 5'-diphosphate:oxidized-thioredoxin 2'-oxidoreductase (EC 1.17.4.1), encoded by G11074_04390 or G11074_04395 or MetaCyc_GJU4_880_MONOMER or MetaCyc_GJU4_881_MONOMER. KEGG R02017.
- dADP + ADP ⇌ ATP + dAMP in the intracellular. ATP:dAMP phosphotransferase (EC 2.7.4.11, 2.7.4.3), encoded by G11074_00660. KEGG R01547.
- H2O + dAMP ⇌ 2'-deoxyadenosine + phosphate in the intracellular. 2'-Deoxyadenosine 5'-monophosphate phosphohydrolase (EC 3.1.3.5), encoded by G11074_01120. KEGG R02088.
- H(+) + dAMP + ADP ⇌ ATP + 2'-deoxyadenosine in the intracellular. ATP:deoxyadenosine 5'-phosphotransferase (EC 2.7.1.74, 2.7.1.76), encoded by G11074_01120. KEGG R02089.
- pyruvate + dGTP(3-) ⇌ H(+) + dGDP + phosphoenolpyruvate in the intracellular. dGTP:pyruvate 2-O-phosphotransferase (EC 2.7.1.40), encoded by G11074_01705 or G11074_02635. KEGG R01858.
- H(+) + ATP + dGDP ⇌ dGTP(3-) + ADP in the intracellular. ATP:dGDP phosphotransferase (EC 2.7.4.6), encoded by G11074_02635 or G11074_01705 or MetaCyc_GJU4_531_MONOMER. KEGG R01857.
- diphosphate(3-) + DNA ⇌ dGTP(3-) + DNA in the intracellular. Deoxyguanosine 5'-triphosphate:DNA deoxynucleotidyltransferase (DNA-directed) (EC 2.7.7.7), encoded by G11074_00250 or G11074_00395 or G11074_00965 or G11074_01340 or G11074_01715 or G11074_02590 or G11074_02815 or G11074_02860. KEGG R00376.
- H2O + ITP(3-) ⇌ H(+) + diphosphate(3-) + IMP(2-) in the intracellular. Inosine 5'-triphosphate pyrophosphohydrolase (EC 3.6.1.-, 3.6.1.19, 3.6.1.8), encoded by G11074_03180. KEGG R00720.
- inosine + phosphate ⇌ IMP(2-) + H2O in the intracellular. Inosine 5'-monophosphate phosphohydrolase (EC 3.1.3.1, 3.1.3.31, 3.1.3.5), encoded by G11074_01120 or MetaCyc_GJU4_229_MONOMER. KEGG R01126.
- H(+) + NADH(2-) + 5'-xanthylate(2-) ⇌ IMP(2-) + H2O + NAD(+) in the intracellular. IMP:NAD+ oxidoreductase (EC 1.1.1.205), no gene assigned. KEGG R01130.
- H(+) + IMP(2-) + L-aspartate(1-) + GTP ⇌ 2 H(+) + GDP(2-) + N(6)-(1,2-dicarboxylatoethyl)-AMP(4-) + phosphate in the intracellular. IMP:L-aspartate ligase (GDP-forming) (EC 6.3.4.4), no gene assigned. KEGG R01135.
- AMP + fumarate(2-) ⇌ N(6)-(1,2-dicarboxylatoethyl)-AMP(4-) in the intracellular. N6-(1,2-dicarboxyethyl)AMP AMP-lyase (fumarate-forming) (EC 4.3.2.2), no gene assigned. KEGG R01083.
- H(+) + GMP(3-) + ATP ⇌ GDP(2-) + ADP in the intracellular. ATP:GMP phosphotransferase (EC 2.7.4.8), encoded by G11074_00160 or MetaCyc_GJU4_31_MONOMER. KEGG R00332.
- H(+) + GTP + ADP ⇌ ATP + GDP(2-) in the intracellular. ATP:GDP phosphotransferase (EC 2.7.4.6, 2.7.4.8), encoded by G11074_02635 or G11074_01705 or MetaCyc_GJU4_531_MONOMER. KEGG R00330.
- H2O + GTP ⇌ H(+) + diphosphate(3-) + GMP(3-) in the intracellular. GTP diphosphohydrolase (diphosphate-forming) (EC 3.5.4.25, 3.6.1.19, 3.6.1.55, 3.6.1.8, 3.6.1.9), encoded by G11074_03180. KEGG R00426.
- guanosine + phosphate ⇌ GMP(3-) + H2O in the intracellular. Guanosine 5'-monophosphate phosphohydrolase (EC 3.1.3.1, 3.1.3.2, 3.1.3.25, 3.1.3.31, 3.1.3.5, 3.1.3.6, 3.6.1.11), encoded by G11074_01120 or MetaCyc_GJU4_229_MONOMER. KEGG R01227.
- guanine + 5-phosphoribosyl diphosphate ⇌ diphosphate(3-) + GMP(3-) in the intracellular. GMP:diphosphate 5-phospho-alpha-D-ribosyltransferase (EC 2.4.2.22, 2.4.2.7, 2.4.2.8), no gene assigned. KEGG R01229.
- H2O + 5'-xanthylate(2-) + ATP + L-glutamine zwitterion ⇌ 2 H(+) + diphosphate(3-) + GMP(3-) + AMP + L-glutamate in the intracellular. Xanthosine-5'-phosphate:L-glutamine amido-ligase (AMP-forming) (EC 6.3.4.1, 6.3.5.2), no gene assigned. KEGG R01231.
- 2 H(+) + diphosphate(3-) + GMP(3-) + AMP ⇌ NH4(+) + 5'-xanthylate(2-) + ATP in the intracellular. Xanthosine-5'-phosphate:ammonia ligase (AMP-forming) (EC 6.3.4.1, 6.3.5.2), no gene assigned. KEGG R01230.
- H2O + 5'-xanthylate(2-) ⇌ xanthosine + phosphate in the intracellular. Xanthosine 5'-phosphate phosphohydrolase (EC 3.1.3.5), encoded by G11074_01120 or MetaCyc_GJU4_229_MONOMER. KEGG R02719.
- H(+) + diphosphate(3-) + 5'-xanthylate(2-) ⇌ XTP(3-) + H2O in the intracellular. XTP pyrophosphohydrolase (EC 3.6.1.-, 3.6.1.19), encoded by G11074_03180. KEGG R02720.
- dITP + H2O ⇌ H(+) + diphosphate(3-) + dIMP in the intracellular. 2'-Deoxyinosine-5'-triphosphate pyrophosphohydrolase (EC 3.6.1.-, 3.6.1.19), encoded by G11074_03180. KEGG R03531.
- adenine + 5-phosphoribosyl diphosphate ⇌ diphosphate(3-) + AMP in the intracellular. AMP:diphosphate phospho-D-ribosyltransferase (EC 2.4.2.7, 2.4.2.8), no gene assigned. KEGG R00190.
- ATP + ADP ⇌ ATP + ADP in the intracellular. ATP:ADP phosphatransferase (EC 2.4.2.12, 2.7.4.6, 3.6.4.10), encoded by G11074_02635 or G11074_01705. KEGG R00124.
- AMP + ATP ⇌ 2 ADP in the intracellular. ATP:AMP phosphotransferase (EC 2.7.4.3), encoded by G11074_00660 or MetaCyc_GJU4_132_MONOMER. KEGG R00127.
- H(+) + ATP + IDP ⇌ ITP(3-) + ADP in the intracellular. ATP:IDP phosphotransferase (EC 2.7.4.6), encoded by G11074_02635. KEGG R00722.
- dIDP + ATP ⇌ dITP + ADP in the intracellular. ATP:dIDP phosphotransferase (EC 2.7.4.6), encoded by G11074_02635. KEGG R03530.
- H2O + ATP ⇌ H(+) + ADP + phosphate in the intracellular. ATP phosphohydrolase (EC 3.6.3.6), encoded by G11074_01555 or G11074_01560 or G11074_01565 or G11074_01570 or G11074_01575 or G11074_01585 or MetaCyc_GJU4_935_MONOMER or MetaCyc_GJU4_641_MONOMER. KEGG R00086.
- H(+) + 3'-phosphoadenosine-5'-phosphosulfate + ADP ⇌ adenosine 5'-phosphosulfate + ATP in the intracellular. ATP:adenylylsulfate 3'-phosphotransferase (EC 2.7.1.25), encoded by G11074_04095. KEGG R00509.
- H(+) + AMP + ADP ⇌ adenosine + ATP in the intracellular. ATP:adenosine 5'-phosphotransferase (EC 2.7.1.20, 2.7.1.74), encoded by G11074_01120. KEGG R00185.
- adenosine + phosphate ⇌ AMP + H2O in the intracellular. Adenosine 5'-monophosphate phosphohydrolase (EC 3.1.3.1, 3.1.3.2, 3.1.3.31, 3.1.3.5, 3.1.3.6, 3.6.1.11, 3.6.1.5, 3.6.1.9), encoded by G11074_01120 or MetaCyc_GJU4_229_MONOMER. KEGG R00183.
- adenosine + phosphate ⇌ adenine + alpha-D-ribose 1-phosphate(2-) in the intracellular. Adenosine:phosphate alpha-D-ribosyltransferase (EC 2.4.2.1, 2.4.2.28), no gene assigned. KEGG R01561.
- adenine + D-ribose 5-phosphate ⇌ AMP + H2O in the intracellular. AMP phosphoribohydrolase (EC 3.2.2.4), encoded by G11074_03975 or MetaCyc_GJU4_799_MONOMER. KEGG R00182.
- guanine + alpha-D-ribose 1-phosphate(2-) ⇌ guanosine + phosphate in the intracellular. guanosine:phosphate alpha-D-ribosyltransferase (EC 2.4.2.1, 2.4.2.15), no gene assigned. KEGG R02147.